One subsystem of Brevibacillus_laterosporus_GI-9_SEED_model (opencobra/COBRA.papers), a genome-scale metabolic model of Brevibacillus laterosporus: 6 reactions and 8 genes.
The model file names no subsystems; reactions are grouped by the subsystem or pathway that their identifiers have in BiGG, VMH, KEGG or MetaCyc, so a group may be only a fragment of its pathway.

1. dTTP:alpha-D-glucose-1-phosphate thymidylyltransferase, EC 2.7.7.24
   Glucose-1-phosphate + TTP ⇌ PPi + dTDPglucose  (cytosol_0)
   Genes: BLGI_RS09040 or BLGI_RS20950

2. dTDPglucose 4,6-hydro-lyase, EC 4.2.1.46
   dTDPglucose → H2O + dTDP-4-oxo-6-deoxy-D-glucose  (cytosol_0)
   Genes: BLGI_RS20940

3. dTDP-4-dehydro-6-deoxy-D-glucose 3,5-epimerase, EC 5.1.3.13
   dTDP-4-oxo-6-deoxy-D-glucose ⇌ dTDP-4-oxo-L-rhamnose  (cytosol_0)
   Genes: BLGI_RS20945

4. dTDP-6-deoxy-L-mannose:NADP+ 4-oxidoreductase, EC 1.1.1.133
   NADP + dTDP-rhamnose ⇌ NADPH + H+ + dTDP-4-oxo-L-rhamnose  (cytosol_0)
   Genes: BLGI_RS20935

5. 1D myo Inositol 3 phosphate phosphohydrolase, EC 3.1.3.25
   H2O + Inositol 3-phosphate → Phosphate + L-Inositol  (cytosol_0)
   Genes: BLGI_RS11310 or BLGI_RS11425

6. ATP:D-glucose 6-phosphotransferase, EC 2.7.1.1, 2.7.1.2
   ATP + D-Glucose ⇌ ADP + H+ + D-glucose-6-phosphate  (cytosol_0)
   Genes: BLGI_RS12995

Genes: BLGI_RS20945, BLGI_RS20940, BLGI_RS09040, BLGI_RS20950, BLGI_RS11310, BLGI_RS11425, BLGI_RS12995, BLGI_RS20935

Subsystem: Streptomycin biosynthesis